A KEGG organism pathway
Organism: Enterobacter sp. Crenshaw (Prokaryotes > Bacteria > Enterobacteria > Enterobacter)
Genes are placed on KEGG's reference pathway by orthology. The organism may not use every step.
Only part of this genome's gene assignments is listed here.

Reaction sequence 1 (genes listed for only part of it)
1) L-Aspartate => 4-Phospho-L-aspartate. ATP + L-Aspartate <=> ADP + 4-Phospho-L-aspartate (R00480, EC 2.7.2.4). Catalysed by aspartate kinase: lysC (NWV12_01170); bifunctional aspartokinase / homoserine dehydrogenase 1: thrA (NWV12_03075).
2) 4-Phospho-L-aspartate => L-Aspartate 4-semialdehyde. L-Aspartate 4-semialdehyde + Orthophosphate + NADP+ <=> 4-Phospho-L-aspartate + NADPH + H+ (R02291, EC 1.2.1.11). Catalysed by aspartate-semialdehyde dehydrogenase: asd (NWV12_20540).
3) L-Aspartate 4-semialdehyde <=> L-Homoserine. L-Homoserine + NAD+ <=> L-Aspartate 4-semialdehyde + NADH + H+ (R01773, EC 1.1.1.3). Catalysed by bifunctional aspartokinase / homoserine dehydrogenase 1: thrA. Alternatively: L-Homoserine + NADP+ <=> L-Aspartate 4-semialdehyde + NADPH + H+ (R01775, EC 1.1.1.3). Catalysed by bifunctional aspartokinase / homoserine dehydrogenase 1: thrA.
4) L-Homoserine <=> O-Succinyl-L-homoserine. Succinyl-CoA + L-Homoserine <=> CoA + O-Succinyl-L-homoserine (R01777, EC 2.3.1.46). Catalysed by homoserine O-succinyltransferase/O-acetyltransferase: metA (NWV12_01110).
5) O-Succinyl-L-homoserine => L-Cystathionine. O-Succinyl-L-homoserine + L-Cysteine <=> L-Cystathionine + Succinate (R03260, EC 2.5.1.48). Catalysed by cystathionine gamma-synthase: metB (NWV12_21470).
6) From the product of step 3: L-Homoserine => O-Phospho-L-homoserine. ATP + L-Homoserine <=> ADP + O-Phospho-L-homoserine (R01771, EC 2.7.1.39). Catalysed by homoserine kinase: thrB (NWV12_03080).
7) O-Phospho-L-homoserine => L-Cystathionine. Reaction R13363.
8) L-Cystathionine => L-Homocysteine. L-Cystathionine + H2O <=> L-Homocysteine + Ammonia + Pyruvate (R01286, EC 4.4.1.13). Catalysed by cysteine-S-conjugate beta-lyase: metC (NWV12_18615).
9) L-Homocysteine => L-Methionine. 5-Methyltetrahydrofolate + L-Homocysteine <=> Tetrahydrofolate + L-Methionine (R00946, EC 2.1.1.13). Catalysed by 5-methyltetrahydrofolate--homocysteine methyltransferase: metH (NWV12_01135).

Reaction sequence 2 (genes listed for only part of it)
1) L-Methionine => S-Adenosyl-L-methionine. Orthophosphate + Diphosphate + S-Adenosyl-L-methionine <=> ATP + L-Methionine + H2O (R00177, EC 2.5.1.6). Catalysed by S-adenosylmethionine synthetase: metK (NWV12_18335).
2) S-Adenosyl-L-methionine => S-Adenosylmethioninamine. S-Adenosyl-L-methionine + H+ <=> S-Adenosylmethioninamine + CO2 (R00178, EC 4.1.1.50). Catalysed by S-adenosylmethionine decarboxylase: speD (NWV12_03575).
3) S-Adenosylmethioninamine => 5'-Methylthioadenosine. Reaction R01920.
4) 5'-Methylthioadenosine => 5-Methylthio-D-ribose. 5'-Methylthioadenosine + H2O <=> Adenine + 5-Methylthio-D-ribose (R01401, EC 3.2.2.9). Catalysed by adenosylhomocysteine nucleosidase: mtnN (NWV12_03730).
5) 5-Methylthio-D-ribose => S-Methyl-5-thio-D-ribose 1-phosphate. ATP + 5-Methylthio-D-ribose <=> ADP + S-Methyl-5-thio-D-ribose 1-phosphate (R04143, EC 2.7.1.100). Catalysed by 5-methylthioribose kinase: mtnK (NWV12_05625).
6) S-Methyl-5-thio-D-ribose 1-phosphate <=> S-Methyl-5-thio-D-ribulose 1-phosphate (R04420, EC 5.3.1.23). Catalysed by methylthioribose-1-phosphate isomerase: mtnA (NWV12_05630).
7) S-Methyl-5-thio-D-ribulose 1-phosphate => 2,3-Diketo-5-methylthiopentyl-1-phosphate. Reaction R07392.
8) 2,3-Diketo-5-methylthiopentyl-1-phosphate => 2-Hydroxy-3-keto-5-methylthiopentenyl-1-phosphate. Reaction R07393.
9) 2-Hydroxy-3-keto-5-methylthiopentenyl-1-phosphate => 1,2-Dihydroxy-5-(methylthio)pent-1-en-3-one. Reaction R07394.
- Alternative to steps 8-9: 2,3-Diketo-5-methylthiopentyl-1-phosphate => 1,2-Dihydroxy-5-(methylthio)pent-1-en-3-one. 2,3-Diketo-5-methylthiopentyl-1-phosphate + H2O <=> 1,2-Dihydroxy-5-(methylthio)pent-1-en-3-one + Orthophosphate (R07395, EC 3.1.3.77). Catalysed by enolase-phosphatase E1: mtnC (NWV12_05645).
10) 1,2-Dihydroxy-5-(methylthio)pent-1-en-3-one => 4-Methylthio-2-oxobutanoic acid. Reaction R07364.
11) 4-Methylthio-2-oxobutanoic acid => L-Methionine. 4-Methylthio-2-oxobutanoic acid + L-Glutamate <=> L-Methionine + 2-Oxoglutarate (R07396, EC 2.6.1.57). Catalysed by aromatic-amino-acid transaminase: tyrB (NWV12_01500).

Further reactions
- S-Adenosyl-L-homocysteine => S-Ribosyl-L-homocysteine. S-Adenosyl-L-homocysteine + H2O <=> S-Ribosyl-L-homocysteine + Adenine (R00194, EC 3.2.2.9). Catalysed by adenosylhomocysteine nucleosidase: mtnN.
- L-Serine <=> O-Acetyl-L-serine. L-Serine + Acetyl-CoA <=> O-Acetyl-L-serine + CoA (R00586, EC 2.3.1.30). Catalysed by serine O-acetyltransferase: cysE (NWV12_00630).
- L-Homocysteine => L-Methionine. S-Methyl-L-methionine + L-Homocysteine <=> 2 L-Methionine (R11063, EC 2.1.1.10). Catalysed by homocysteine S-methyltransferase: mmuM (NWV12_04345).
- L-Homoserine => O-Acetyl-L-homoserine. Acetyl-CoA + L-Homoserine <=> CoA + O-Acetyl-L-homoserine (R01776, EC 2.3.1.31). Catalysed by homoserine O-succinyltransferase/O-acetyltransferase: metA.
- O-Acetyl-L-homoserine => L-Homocysteine. O-Acetyl-L-homoserine + Thiosulfate + Thioredoxin + H+ <=> L-Homocysteine + Sulfite + Thioredoxin disulfide + Acetate (R02026). Catalysed by cystathionine gamma-synthase: metB.
- O-Acetyl-L-homoserine => L-Cystathionine. O-Acetyl-L-homoserine + L-Cysteine <=> L-Cystathionine + Acetate (R03217, EC 2.5.1.48). Catalysed by cystathionine gamma-synthase: metB.
- O-Succinyl-L-homoserine => 2-Oxobutanoate. O-Succinyl-L-homoserine + H2O <=> 2-Oxobutanoate + Succinate + Ammonia (R00999, EC 2.5.1.48). Catalysed by cystathionine gamma-synthase: metB.
- 2-Oxobutanoate <=> (S)-2-Aminobutanoate. (S)-2-Aminobutanoate + 2-Oxoglutarate <=> 2-Oxobutanoate + L-Glutamate (R10991, EC 2.6.1.42). Catalysed by branched-chain amino acid aminotransferase: ilvE (NWV12_21305).
- (S)-2-Aminobutanoate => gamma-L-Glutamyl-L-2-aminobutyrate. ATP + L-Glutamate + (S)-2-Aminobutanoate <=> ADP + Orthophosphate + gamma-L-Glutamyl-L-2-aminobutyrate (R10993, EC 6.3.2.2). Catalysed by glutamate---cysteine ligase: gshA (NWV12_17140).
- O-Succinyl-L-homoserine => L-Homocysteine. O-Succinyl-L-homoserine + Hydrogen sulfide <=> L-Homocysteine + Succinate (R01288, EC 2.5.1.48). Catalysed by cystathionine gamma-synthase: metB.
- L-Cysteine <=> Pyruvate. L-Cysteine + H2O <=> Hydrogen sulfide + Pyruvate + Ammonia (R00782, EC 4.4.1.13). Catalysed by cysteine-S-conjugate beta-lyase: metC.
- 3-Sulfino-L-alanine => 3-Sulfinylpyruvate. 3-Sulfino-L-alanine + 2-Oxoglutarate <=> 3-Sulfinylpyruvate + L-Glutamate (R02619, EC 2.6.1.1). Catalysed by aspartate aminotransferase: aspC (NWV12_07240).
- Mercaptopyruvate => Pyruvate. Mercaptopyruvate + Thioredoxin <=> Hydrogen sulfide + Pyruvate + Thioredoxin disulfide (R03105, EC 2.8.1.2). Catalysed by thiosulfate/3-mercaptopyruvate sulfurtransferase: sseA (NWV12_16395).
- L-Cysteine <=> Mercaptopyruvate. L-Cysteine + 2-Oxoglutarate <=> Mercaptopyruvate + Glutamate (R00896, EC 2.6.1.1). Catalysed by aspartate aminotransferase: aspC.
- L-Cysteate <=> 3-Sulfopyruvate. L-Cysteate + 2-Oxoglutarate <=> 3-Sulfopyruvate + L-Glutamate (R02433, EC 2.6.1.1). Catalysed by aspartate aminotransferase: aspC.
- D-Cysteine => Pyruvate. D-Cysteine + H2O <=> Hydrogen sulfide + Ammonia + Pyruvate (R01874, EC 4.4.1.15). Catalysed by D-cysteine desulfhydrase: dcyD (NWV12_13895).
- L-Cystine => Thiocysteine. L-Cystine + H2O <=> Pyruvate + Ammonia + Thiocysteine (R02408, EC 4.4.1.13). Catalysed by cysteine-S-conjugate beta-lyase: metC.
- O-Phospho-L-serine <=> 3-Phosphonooxypyruvate. O-Phospho-L-serine + 2-Oxoglutarate <=> 3-Phosphonooxypyruvate + L-Glutamate (R04173, EC 2.6.1.52). Catalysed by phosphoserine aminotransferase: serC (NWV12_07140).
- O-Acetyl-L-serine => S-Sulfo-L-cysteine. O-Acetyl-L-serine + Thiosulfate <=> S-Sulfo-L-cysteine + Acetate (R03132, EC 2.5.1.144). Catalysed by S-sulfo-L-cysteine synthase (O-acetyl-L-serine-dependent): cysM (NWV12_15975).
- (2R)-3-Sulfolactate <=> 3-Sulfopyruvate. (2R)-3-Sulfolactate + NAD+ <=> 3-Sulfopyruvate + NADH + H+ (R07136, EC 1.1.1.37). Catalysed by malate dehydrogenase: mdh (NWV12_19715).

Name of this pathway: Cysteine and methionine metabolism - Enterobacter sp. Crenshaw
KEGG pathway entc00270
Class: Metabolism > Amino acid metabolism

Modules complete in this genome
- Cysteine biosynthesis, serine => cysteine (M00021)
- Methionine biosynthesis, aspartate => homoserine => methionine (M00017)
